Purine metabolism in an organism or community that the file does not name
Subsystem of S32_minglc_871_04-11-2021 (andreas-wagner-uzh/community-assembly-2022), a genome-scale metabolic model of an organism or community that the file does not name. It holds 14 reactions.
The model file names no subsystems; reactions are grouped by the subsystem or pathway that their identifiers have in BiGG, VMH, KEGG or MetaCyc, so a group may be only a fragment of its pathway.

1. Urea amidohydrolase (R00131)
   H2O + urea => CO2 + 2 NH3  (cytosol)

2. dATP:pyruvate O2-phosphotransferase (R01138)
   Pyruvate + dATP <=> Phosphoenolpyruvate + dadp  (cytosol)

3. Deoxyadenosine aminohydrolase (R02556)
   H2O + dad-2 <=> NH3 + Deoxyinosine  (cytosol)

4. Adenosine aminohydrolase (R01560)
   H2O + adn <=> NH3 + ins  (cytosol)

5. P1,P4-Bis(5'-nucleosyl)-tetraphosphate nucleotidohydrolase (R01232)
   GTP + GMP => H2O + gp4g  (cytosol)

6. 1-(5-Phospho-D-ribosyl)-5-amino-4-imidazolecarboxylate carboxy-lyase (R04209)
   5aizc <=> CO2 + air  (cytosol)

7. rxn04456 (R06604)
   5-Hydroxy-2-oxo-4-ureido-2,5-dihydro-1H-imidazole-5-carboxylate => CO2 + (S)-(+)-allantoin  (cytosol)

8. rxn03323 (R04857)
   H2O + 5-Ureido-4-imidazole carboxylate => CO2 + NH3 + 5-Amino-4-imidazole carboxylate  (cytosol)

9. Ureidoglycine aminohydrolase (R05554)
   H2O + Ureidoglycine => NH3 + urdglyc  (cytosol)

10. Adenosine:orthophosphate ribosyltransferase (R01561)
   Phosphate + adn <=> Adenine + Ribose 1-phosphate  (cytosol)

11. Adenine aminohydrolase (R01244)
   H2O + Adenine => NH3 + HYXN  (cytosol)

12. Guanosine ribohydrolase (R01677)
   H2O + gsn => rib-D + gua  (cytosol)

13. Guanine aminohydrolase (R01676)
   H2O + gua => NH3 + xan  (cytosol)

14. ATP pyrophosphohydrolase (R00122)
   H2O + ADP => Phosphate + AMP  (cytosol)